Exchange and demand reactions in Faecalibacterium prausnitzii 5 (metagenomic species pangenome msp_0399)
Subsystem of Gut microbiome atlas model msp_0399, a genome-scale metabolic model of Faecalibacterium prausnitzii 5 (metagenomic species pangenome msp_0399). It holds 133 reactions.

Boundary reactions, boundary, both ways: Cl-; Cu2+; Mg; Ca2+; H2O; H2; Fe2+; fe3; L-Alanine; L-Arginine; L-Asparagine; L-Aspartate; L-Cysteine; L-Glutamate; L-Glutamine; L-Histidine; L-Isoleucine; L-Leucine; L-Lysine; L-Methionine; L-Phenylalanine; L-Threonine; L-Tryptophan; L-Tyrosine; L-Valine; Glycine; L-Proline; Mn2+; Co2+; Folate; H+; Zn2+; L-Serine.
Boundary reactions, boundary, enters the system: Sulfate; Phosphate; D-Glucose; Adenosine; AMP; Deoxyadenosine; Deoxycytidine; D-Ribose; Heme; HYXN; Inosine; LACT; L-Arabinose; Maltose; Niacin; Pyridoxal; Riboflavin; Sucrose; Thymidine; Uracil; Uridine; PAN; D-Fructose; D-Mannose; beta D-Galactose; Starch; Melibiose.
Boundary reactions, boundary, closed by default: NH3; Nitrite; O2; Amylotriose; BIOT; Cytidine; Cytosine; D-Alanine; Deoxyguanosine; Deoxyinosine; Deoxyuridine; Glycerol; GSH; Guanine; Homocysteine; L-Inositol; Ornithine; PPi; XAN; 5'-Deoxyadenosine; Calomide; Cbl; Citrate; Cys-Gly; Glycolaldehyde; Maltohexaose; Methanol; N-Acetyl-D-glucosamine; PM; Putrescine; Salicin; Sorbitol; Spermidine; Thiamin; TRHL; Ursin; Oxidized glutathione; Adenine; Nicotinamide; D-Glutamate; N-Acetyl-D-mannosamine; Siroheme; Menaquinone 7; 2-Demethylmenaquinone 8; Menaquinone 8; Ubiquinone-8; ABEE; Neu5Ac; Nicotinamide ribonucleotide; 1,2-Diacyl-sn-glycerol dioctadecanoyl; L-Fucose; Arabinan; Amylose; Melitose; H2O2; Sulfite.
Boundary reactions, boundary, leaves the system: Biomass; Butyrate; D-Lactate; Ethanol; Formate; L-Lactate; Propionate; CO2; Acetate; Succinate; H2S; Acetaldehyde; Choline; Acetoacetate; Fumarate; indol; Isovaleric acid.